One subsystem of myb71 (jotech/gapseq), a genome-scale metabolic model of an organism or community that the file does not name: 6 reactions and 2 genes.

1. GTP 7,8-8,9-dihydrolase, EC 3.5.4.16
   H2O + GTP => 2 H+ + Formate + 7,8-Dihydroneopterin 3'-triphosphate  (cytosol)
   Genes: MYb71_1_1344

2. formamidopyrimidine nucleoside triphosphate amidohydrolase, EC 3.5.4.16
   H2O + Formamidopyrimidine nucleoside triphosphate <=> H+ + Formate + 2,5-Diaminopyrimidine nucleoside triphosphate  (cytosol)
   Genes: MYb71_1_1344

3. 2,5-Diaminopyrimidine nucleoside triphosphate mutase, EC 3.5.4.16
   2,5-Diaminopyrimidine nucleoside triphosphate <=> 2,5-Diamino-6-(5'-triphosphoryl-3',4'-trihydroxy-2'-oxopentyl)- amino-4-oxopyrimidine  (cytosol)
   Genes: MYb71_1_1344

4. 2-Amino-4-hydroxy-6-(erythro-1,2,3-trihydroxypropyl) dihydropteridine triphosphate hydrolase, EC 3.5.4.16
   2,5-Diamino-6-(5'-triphosphoryl-3',4'-trihydroxy-2'-oxopentyl)- amino-4-oxopyrimidine => H2O + 7,8-Dihydroneopterin 3'-triphosphate  (cytosol)
   Genes: MYb71_1_1344

5. 2-amino-4-hydroxy-6-(erythro-1,2,3-trihydroxypropyl) dihydropteridine triphosphate lyase, EC 4.2.3.12
   7,8-Dihydroneopterin 3'-triphosphate <=> Triphosphate + 6-Pyruvoyltetrahydropterin  (cytosol)
   Genes: MYb71_1_2420

6. GTP 8,9-hydrolase, EC 3.5.4.16
   H2O + GTP => H+ + Formamidopyrimidine nucleoside triphosphate  (cytosol)
   Genes: MYb71_1_1344

Genes: MYb71_1_1344, MYb71_1_2420

Subsystem: threo-tetrahydrobiopterin biosynthesis